One subsystem of AGORA2 Escherichia coli 2735000, a genome-scale metabolic model of Escherichia coli 2735000, version 2.01: 5 reactions and 4 genes.

- Dimethylallyl diphosphate + Isopentenyl diphosphate => Geranyl diphosphate + Diphosphate in the cytosol. Dimethylallyltranstransferase (EC 2.5.1.1), encoded by EC2735000_RS02050 and EC2735000_RS18265 and unknown genes. Rhea 22411; KEGG R01658; MetaNetX MNXR97512.
- Geranyl diphosphate + Isopentenyl diphosphate => Farnesyl diphosphate + Diphosphate in the cytosol. Geranyltranstransferase (EC 2.5.1.10), encoded by unknown genes and EC2735000_RS18265 and EC2735000_RS02050) or EC2735000_RS02050. Rhea 19364; KEGG R02003; MetaNetX MNXR99634.
- Farnesyl diphosphate + Isopentenyl diphosphate => 2-trans,6-trans,10-trans-geranylgeranyl diphosphate(3-) + Diphosphate in the cytosol. Farnesyltranstransferase (EC 2.5.1.29), encoded by EC2735000_RS18265. MetaNetX MNXR55435.
- Farnesyl diphosphate + Isopentenyl diphosphate => Diphosphate + trans,trans,cis-Geranylgeranyl diphosphate in the cytosol. Farnesyltranstransferase (Trans, Trans, Cis-Geranylgeranyl Diphosphate-Generating) (EC 2.5.1.-), encoded by EC2735000_RS00860. MetaNetX MNXR99666.
- proton + Nicotinamide adenine dinucleotide - reduced + O2 + squalene => (S)-2,3-epoxysqualene + Water + Nicotinamide adenine dinucleotide in the cytosol. Squalene epoxidase (nad[c]), encoded by WP_071607716.1. MetaNetX MNXR4898.

Subsystem: Cholesterol metabolism